Methane metabolism in Enterococcus faecium (strain Aus0004)
Subsystem of Path2Models BMID000000141712, a genome-scale metabolic model of Enterococcus faecium (strain Aus0004). It holds 16 reactions and 26 genes.
The model assigns no subsystems; reactions are grouped by the KEGG pathway of their KEGG reaction, so a group may be only a fragment of its pathway. Arrows are two-way because the pipeline did not curate directions.

reaction | equation | compartment | EC | gene rule | PMID
MNXR2184_i: D-fructose-1,6-bisphosphate D-glyceraldehyde-3-phosphate-lyase (glycerone-phosphate-forming) | D-fructofuranose 1,6-bisphosphate(4-) <=> D-glyceraldehyde 3-phosphate + glycerone phosphate | intracellular | 4.1.2.13 | EFAU004_00358 or EFAU004_00695 or EFAU004_00701 | -
MNXR1537_i: ATP:glycerone phosphotransferase | H(+) + ADP + glycerone phosphate <=> ATP + glycerone | intracellular | 2.7.1.29 | EFAU004_00393 or EFAU004_00394 | -
MNXR39694_i: ATP:D-fructose-6-phosphate 1-phosphotransferase | H(+) + D-fructofuranose 1,6-bisphosphate(4-) + ADP <=> ATP + beta-D-fructofuranose 6-phosphate(2-) | intracellular | 2.7.1.11 | EFAU004_01292 or EFAU004_02103 | -
MNXR39683_i: D-Fructose-1,6-bisphosphate 1-phosphohydrolase | H2O + D-fructofuranose 1,6-bisphosphate(4-) <=> beta-D-fructofuranose 6-phosphate(2-) + phosphate | intracellular | 3.1.3.11 | EFAU004_02103 or EFAU004_01292 | -
MNXR4184_i: 3-Phospho-D-glycerate:NAD+ 2-oxidoreductase | H(+) + NADH(2-) + 3-phospho-hydroxypyruvate <=> 3-phospho-D-glycerate + NAD(+) | intracellular | 1.1.1.95 | EFAU004_02338 | -
MNXR4195_i: 2-Phospho-D-glycerate 2,3-phosphomutase | 3-phospho-D-glycerate <=> 2-phospho-D-glycerate | intracellular | 5.4.2.1, 5.4.2.4 | EFAU004_00087 or EFAU004_00631 or EFAU004_01066 or EFAU004_01564 or EFAU004_02470 | -
MNXR1898_i: 2-phospho-D-glycerate hydro-lyase (phosphoenolpyruvate-forming) | H2O + phosphoenolpyruvate <=> 2-phospho-D-glycerate | intracellular | 4.2.1.11 | EFAU004_02073 | -
MNXR2062_i: S-(hydroxymethyl)glutathione dehydrogenase | H(+) + NADH(2-) + S-formylglutathionate(1-) <=> S-(hydroxymethyl)glutathione(1-) + NAD(+) | intracellular | 1.-.-.-, 1.1.1.284 | EFAU004_00331 | -
MNXR4502_i: acetyl-CoA:phosphate acetyltransferase | CoA + acetyl phosphate(2-) <=> acetyl-CoA(4-) + phosphate | intracellular | 2.3.1.8 | EFAU004_00652 | -
MNXR56605_i: pyruvate:ferredoxin 2-oxidoreductase (CoA-acetylating) | H(+) + CO(2) + reduced ferredoxin + acetyl-CoA(4-) <=> CoA + oxidized ferredoxin + pyruvate | intracellular | 1.2.7.-, 1.2.7.1 | EFAU004_01091 or EFAU004_01092 or EFAU004_01093 or EFAU004_01094 or EFAU004_01169 or EFAU004_01675 | -
MNXR4414_i: ATP:pyruvate,water phosphotransferase | H2O + pyruvate + ATP <=> 2 H(+) + AMP + phosphoenolpyruvate + phosphate | intracellular | 2.7.9.2 | EFAU004_01291 | -
MNXR4381_i: phosphate:oxaloacetate carboxy-lyase (adding phosphate;phosphoenolpyruvate-forming) | H(+) + oxaloacetate + phosphate <=> CO(2) + H2O + phosphoenolpyruvate | intracellular | 4.1.1.31 | EFAU004_00495 | -
MNXR390_i: ATP:acetate phosphotransferase | acetyl phosphate(2-) + ADP <=> acetate + ATP | intracellular | 2.7.2.1, 2.7.2.15 | EFAU004_02510 | -
MNXR2619_i: 5,10-Methylenetetrahydrofolate:glycine hydroxymethyltransferase | (6R)-5,10-methylenetetrahydrofolate + H2O + glycine <=> L-serine + (6S)-5,6,7,8-tetrahydrofolate | intracellular | 2.1.2.1 | EFAU004_02299 | -
MNXR18595_i: 5,10-methylenetetrahydromethanopterin:glycine hydroxymethyltransferase | H2O + glycine + 5,10-methylenetetrahydromethanopterin(3-) <=> L-serine + 5,6,7,8-tetrahydromethanopterin(3-) | intracellular | 2.1.2.-, 2.1.2.1 | EFAU004_02299 | -
MNXR5465_i: L-Serine:glyoxylate aminotransferase | L-serine + glyoxylate <=> glycine + 3-hydroxypyruvate | intracellular | 2.6.1.45 | EFAU004_02299 | -

Genes: EFAU004_00358, EFAU004_00695, EFAU004_00701, EFAU004_02073, EFAU004_00087, EFAU004_00631, EFAU004_01066, EFAU004_01564, EFAU004_02470, EFAU004_01292, EFAU004_02103, EFAU004_02338, EFAU004_02299, EFAU004_00652, EFAU004_02510, EFAU004_00393, EFAU004_00394, EFAU004_00331, EFAU004_01091, EFAU004_01092, EFAU004_01093, EFAU004_01094, EFAU004_01169, EFAU004_01675, EFAU004_00495, EFAU004_01291